Valine, leucine and isoleucine biosynthesis in [Eubacterium] saphenum
Subsystem of 51123.0 (lanl/friendlyNets), a genome-scale metabolic model of [Eubacterium] saphenum. It holds 11 reactions and 12 genes.
The model file names no subsystems; reactions are grouped by the subsystem or pathway that their identifiers have in BiGG, VMH, KEGG or MetaCyc, so a group may be only a fragment of its pathway.

1. acetyl-CoA:3-methyl-2-oxobutanoate C-acetyltransferase (thioester-hydrolysing, carboxymethyl-forming) (rxn00902_c0), EC 2.3.3.13, 4.1.3.12
   H2O + Acetyl-CoA + 3-Methyl-2-oxobutanoate → 2-Isopropylmalate + CoA + H+  (cytosol)
   Genes: MCI7759647.1

2. 2-Isopropylmalate hydro-lyase (rxn02789_c0), EC 4.2.1.33
   2-Isopropylmalate ⇌ H2O + 2-Isopropylmaleate  (cytosol)
   Genes: MCI7758962.1 or (MCI7758962.1 and MCI7758964.1) or MCI7758964.1

3. 3-Isopropylmalate hydro-lyase (rxn02811_c0), EC 4.2.1.33
   3-Isopropylmalate ⇌ 2-Isopropylmaleate + H2O  (cytosol)
   Genes: MCI7758962.1 or (MCI7758962.1 and MCI7758964.1) or MCI7758964.1

4. (R)-2,3-Dihydroxy-3-methylpentanoate:NADP+ oxidoreductase (isomerizing) (rxn03435_c0), EC 1.1.1.86
   2,3-Dihydroxy-3-methylvalerate + NADP ⇌ (R)-3-Hydroxy-3-methyl-2-oxopentanoate + NADPH + H+  (cytosol)
   Genes: MCI7758903.1

5. 3-Isopropylmalate:NAD+ oxidoreductase (rxn03062_c0), EC 1.1.1.85
   NAD + 3-Isopropylmalate ⇌ 2-isopropyl-3-oxosuccinate + NADH + H+  (cytosol)
   Genes: MCI7758959.1

6. 2-Oxo-4-methyl-3-carboxypentanoate decarboxylation (rxn01208_c0)
   H+ + 2-isopropyl-3-oxosuccinate → CO2 + 4MOP  (cytosol)

7. (R)-2,3-Dihydroxy-3-methylpentanoate hydro-lyase (rxn03437_c0), EC 4.2.1.9
   2,3-Dihydroxy-3-methylvalerate → H2O + 3MOP  (cytosol)
   Genes: MCI7759766.1 or MCI7759493.1

8. (2R,3S)-3-methylmalate:NAD+ oxidoreductase (rxn00735_c0), EC 1.1.1.85
   NADH + CO2 + 2-Oxobutyrate ⇌ D-erythro-3-Methylmalate + NAD  (cytosol)
   Genes: MCI7758959.1

9. (R)-2,3-Dihydroxy-3-methylbutanoate:NADP+ oxidoreductase (isomerizing) (rxn03068_c0), EC 1.1.1.86
   NADP + 2,3-Dihydroxy-isovalerate ⇌ 2-Oxo-3-hydroxyisovalerate + NADPH + H+  (cytosol)
   Genes: MCI7758903.1

10. pyruvate:2-oxobutanoate acetaldehydetransferase (decarboxylating) (rxn08043_c0), EC 2.2.1.6
   Pyruvate + H+ + 2-Oxobutyrate → 2-Aceto-2-hydroxybutanoate + CO2  (cytosol)
   Genes: MCI7758557.1 or MCI7758904.1 or MCI7758556.1 or MCI7758905.1 or MCI7760123.1

11. (S)-2-Aceto-2-hydroxybutanoate:NADP+ oxidoreductase (isomerizing) (rxn03436_c0), EC 1.1.1.86, 5.4.99.3
   2-Aceto-2-hydroxybutanoate → (R)-3-Hydroxy-3-methyl-2-oxopentanoate  (cytosol)

Genes: MCI7759647.1, MCI7758903.1, MCI7758962.1, MCI7758964.1, MCI7758959.1, MCI7759766.1, MCI7759493.1, MCI7758557.1, MCI7758904.1, MCI7758556.1, MCI7758905.1, MCI7760123.1